One subsystem of EMBL GEMs Brevibacillus borstelensis AK1, a genome-scale metabolic model of Brevibacillus borstelensis AK1: 14 reactions and 1 gene.
The model file names no subsystems; reactions are grouped by the subsystem or pathway that their identifiers have in BiGG, VMH, KEGG or MetaCyc, so a group may be only a fragment of its pathway.

reaction | equation | compartment | EC | gene rule | PMID
Ketogluconate transport via diffusion  extracellular to periplasm | 2-Dehydro-D-gluconate [extracellular space] <=> 2-Dehydro-D-gluconate [periplasm] | several | - | - | -
3-methylbutanoic acid transport via diffusion (extracellular to periplasm) | 3-Methylbutanoic acid [extracellular space] <=> 3-Methylbutanoic acid [periplasm] | several | - | motB [WP_003390984_1] | -
4-hydroxybenzaldehyde transport via diffusion (extracellular to periplasm) | 4-Hydroxybenzaldehyde [extracellular space] <=> 4-Hydroxybenzaldehyde [periplasm] | several | - | motB [WP_003390984_1] | -
4-Hydroxybenzoate transport (extracellular) | 4-Hydroxybenzoate [extracellular space] <=> 4-Hydroxybenzoate [periplasm] | several | - | motB [WP_003390984_1] | -
Arsenate transporter (extracellular to periplasm) | Arsenate [extracellular space] <=> Arsenate [periplasm] | several | - | motB [WP_003390984_1] | -
Benzaldehyde transport via diffusion (Extra-organism to periplasm) | Benzaldehyde [periplasm] <=> Benzaldehyde [extracellular space] | several | - | motB [WP_003390984_1] | -
Catechol transport via diffusion  extracellular to periplasm | Catechol [extracellular space] <=> Catechol [periplasm] | several | - | - | -
Cromate transport via diffusion (extracellular to periplasm) | Chromate [extracellular space] <=> Chromate [periplasm] | several | - | motB [WP_003390984_1] | -
Guanine transport via diffusion (extracellular to periplasm) | Guanine [extracellular space] <=> Guanine [periplasm] | several | - | motB [WP_003390984_1] | -
4-hydroxyphenylacetate transport via diffusion (extracellular to periplasm) | 4-Hydroxyphenylacetate [extracellular space] <=> 4-Hydroxyphenylacetate [periplasm] | several | - | - | -
Nitrogen exchange, diffusion (extra-organism to periplasm) | Nitrogen [extracellular space] <=> Nitrogen [periplasm] | several | - | motB [WP_003390984_1] | -
Oxalate:Formate antiporter (extracellular to periplasm) | Oxalate [extracellular space] <=> Oxalate [periplasm] | several | - | motB [WP_003390984_1] | -
Protoheme transport irreversible out via diffusion (periplasm to extracellular) | Protoheme [periplasm] => Protoheme [extracellular space] | several | - | - | -
Toluene  outer membrane porin transport | Toluene [extracellular space] <=> Toluene [periplasm] | several | - | motB [WP_003390984_1] | -

Subsystem: Transport, Outer Membrane